A KEGG organism pathway
Organism: Pseudomonas aeruginosa PA1R (Prokaryotes > Bacteria > other Gammaproteobacteria > Pseudomonas)
Projected from a reference pathway through KEGG orthologs, so not all of it need apply to this organism.

[Reaction sequence 1]
1. L-Arginine => N2-Succinyl-L-arginine. Succinyl-CoA + L-Arginine <=> CoA + N2-Succinyl-L-arginine (R00832, EC 2.3.1.109). Catalysed by arginine N-succinyltransferase: PA1R_gp4419, PA1R_gp4420.
2. N2-Succinyl-L-arginine => N2-Succinyl-L-ornithine. N2-Succinyl-L-arginine + 2 H2O <=> N2-Succinyl-L-ornithine + CO2 + 2 Ammonia (R04189, EC 3.5.3.23). Catalysed by succinylarginine dihydrolase: PA1R_gp4422.
3. N2-Succinyl-L-ornithine => N-Succinyl-L-glutamate 5-semialdehyde. N2-Succinyl-L-ornithine + 2-Oxoglutarate <=> N-Succinyl-L-glutamate 5-semialdehyde + L-Glutamate (R04217, EC 2.6.1.81). Catalysed by succinylornithine aminotransferase: PA1R_gp4418.
4. N-Succinyl-L-glutamate 5-semialdehyde => N-Succinyl-L-glutamate. N-Succinyl-L-glutamate 5-semialdehyde + NAD+ + H2O <=> N-Succinyl-L-glutamate + NADH + H+ (R05049, EC 1.2.1.71). Catalysed by succinylglutamic semialdehyde dehydrogenase: PA1R_gp4421.
5. N-Succinyl-L-glutamate => L-Glutamate. N-Succinyl-L-glutamate + H2O <=> L-Glutamate + Succinate (R00411, EC 3.5.1.96). Catalysed by succinylglutamate desuccinylase: PA1R_gp4424.

[Reaction sequence 2]
1. L-Glutamate => L-Glutamyl 5-phosphate. ATP + L-Glutamate <=> ADP + L-Glutamyl 5-phosphate (R00239, EC 2.7.2.11). Catalysed by glutamate 5-kinase: PA1R_gp2469.
2. L-Glutamyl 5-phosphate => L-Glutamate 5-semialdehyde. L-Glutamate 5-semialdehyde + Orthophosphate + NADP+ <=> L-Glutamyl 5-phosphate + NADPH + H+ (R03313, EC 1.2.1.41). Catalysed by glutamate-5-semialdehyde dehydrogenase: PA1R_gp1896.
3. L-Glutamate 5-semialdehyde <=> (S)-1-Pyrroline-5-carboxylate. L-Glutamate 5-semialdehyde <=> (S)-1-Pyrroline-5-carboxylate + H2O (R03314). Non-enzymatic.
4. (S)-1-Pyrroline-5-carboxylate <=> L-Proline. L-Proline + NADP+ <=> (S)-1-Pyrroline-5-carboxylate + NADPH + H+ (R01251, EC 1.5.1.2). Catalysed by pyrroline-5-carboxylate reductase: PA1R_gp3904.

[Reaction sequence 3]
1. L-Proline => (S)-1-Pyrroline-5-carboxylate. L-Proline + Quinone <=> (S)-1-Pyrroline-5-carboxylate + Hydroquinone (R01253, EC 1.5.5.2). Catalysed by RHH-type transcriptional regulator, proline utilization regulon repressor / proline dehydrogenase / delta 1-pyrroline-5-carboxylate dehydrogenase: PA1R_gp4275.
2. (S)-1-Pyrroline-5-carboxylate <=> L-Glutamate 5-semialdehyde. L-Glutamate 5-semialdehyde <=> (S)-1-Pyrroline-5-carboxylate + H2O (R03314). Non-enzymatic.
3. L-Glutamate 5-semialdehyde => L-Glutamate. L-Glutamate 5-semialdehyde + NADP+ + H2O <=> L-Glutamate + NADPH + H+ (R13148, EC 1.2.1.88). Catalysed by RHH-type transcriptional regulator, proline utilization regulon repressor / proline dehydrogenase / delta 1-pyrroline-5-carboxylate dehydrogenase: PA1R_gp4275.

[Reaction sequence 4 (genes listed for only part of it)]
1. L-Arginine => Agmatine. L-Arginine <=> Agmatine + CO2 (R00566, EC 4.1.1.19). Catalysed by arginine decarboxylase: PA1R_gp5443; arginine decarboxylase: PA1R_gp2760.
2. Agmatine => Putrescine. Reaction R01157. No gene is listed for this step.
3. New starting compound: S-Adenosyl-L-methionine => S-Adenosylmethioninamine. S-Adenosyl-L-methionine + H+ <=> S-Adenosylmethioninamine + CO2 (R00178, EC 4.1.1.50). Catalysed by S-adenosylmethionine decarboxylase: PA1R_gp2689, PA1R_gp4154.
4. S-Adenosylmethioninamine + Putrescine => Spermidine. S-Adenosylmethioninamine + Putrescine <=> 5'-Methylthioadenosine + Spermidine (R01920, EC 2.5.1.16). Catalysed by spermidine synthase: PA1R_gp2690, PA1R_gp5267.

[Reaction sequence 5 (genes listed for only part of it)]
1. Putrescine => gamma-L-Glutamylputrescine. Reaction R07414. No gene is listed for this step.
2. gamma-L-Glutamylputrescine => gamma-Glutamyl-gamma-aminobutyraldehyde. gamma-L-Glutamylputrescine + H2O + Oxygen <=> gamma-Glutamyl-gamma-aminobutyraldehyde + Ammonia + Hydrogen peroxide (R07415, EC 1.4.3.-). Catalysed by gamma-glutamylputrescine oxidase: PA1R_gp0019, PA1R_gp0117, PA1R_gp0598, PA1R_gp3241, PA1R_gp5146.
3. gamma-Glutamyl-gamma-aminobutyraldehyde => 4-(L-gamma-Glutamylamino)butanoate. gamma-Glutamyl-gamma-aminobutyraldehyde + NAD+ + H2O <=> 4-(L-gamma-Glutamylamino)butanoate + NADH + H+ (R07417, EC 1.2.1.99). Catalysed by 4-(gamma-glutamylamino)butanal dehydrogenase: PA1R_gp2080, PA1R_gp3733. Alternatively: gamma-Glutamyl-gamma-aminobutyraldehyde + NADP+ + H2O <=> 4-(L-gamma-Glutamylamino)butanoate + NADPH + H+ (R07418, EC 1.2.1.99). Catalysed by 4-(gamma-glutamylamino)butanal dehydrogenase: PA1R_gp2080, PA1R_gp3733.
4. 4-(L-gamma-Glutamylamino)butanoate => 4-Aminobutanoate. Reaction R07419. No gene is listed for this step.

[Further reactions]
- N4-Acetylaminobutanal => 4-Acetamidobutanoate. N4-Acetylaminobutanal + NAD+ + H2O <=> 4-Acetamidobutanoate + NADH + H+ (R05050, EC 1.2.1.3). Catalysed by aldehyde dehydrogenase (NAD+): PA1R_gp2821.
- (S)-1-Pyrroline-5-carboxylate <=> L-Proline. L-Proline + NAD+ <=> (S)-1-Pyrroline-5-carboxylate + NADH + H+ (R01248, EC 1.5.1.2). Catalysed by pyrroline-5-carboxylate reductase: PA1R_gp3904.
- L-Ornithine => Putrescine. L-Ornithine <=> Putrescine + CO2 (R00670, EC 4.1.1.17). Catalysed by ornithine decarboxylase: PA1R_gp2420.
- 4-Guanidinobutanamide => 4-Guanidinobutanoate. 4-Guanidinobutanamide + H2O <=> 4-Guanidinobutanoate + Ammonia (R03180, EC 3.5.1.4). Catalysed by amidase: PA1R_gp1204, PA1R_gp2054, PA1R_gp2241, PA1R_gp3716, PA1R_gp4210.
- 4-Guanidinobutanoate <=> 4-Aminobutanoate. 4-Guanidinobutanoate + H2O <=> 4-Aminobutanoate + Urea (R01990, EC 3.5.3.7). Catalysed by guanidinobutyrase: PA1R_gp5017.
- L-Arginine => 5-Guanidino-2-oxopentanoate. L-Arginine + Pyruvate <=> 5-Guanidino-2-oxopentanoate + L-Alanine (R08197, EC 2.6.1.84). Catalysed by arginine:pyruvate transaminase: PA1R_gp2899.
- 5-Guanidino-2-oxopentanoate => 4-Guanidinobutanal. 5-Guanidino-2-oxopentanoate <=> 4-Guanidinobutanal + CO2 (R03178, EC 4.1.1.75). Catalysed by 5-guanidino-2-oxopentanoate decarboxylase: PA1R_gp2900.
- 4-Guanidinobutanal => 4-Guanidinobutanoate. 4-Guanidinobutanal + NAD+ + H2O <=> 4-Guanidinobutanoate + NADH + H+ (R03177, EC 1.2.1.54). Catalysed by 4-guanidinobutyraldehyde dehydrogenase / NAD-dependent aldehyde dehydrogenase: PA1R_gp3244.
- Agmatine => N-Carbamoylputrescine. Agmatine + H2O <=> N-Carbamoylputrescine + Ammonia (R01416, EC 3.5.3.12). Catalysed by agmatine deiminase: PA1R_gp3800.
- N-Carbamoylputrescine => Putrescine. N-Carbamoylputrescine + H2O <=> Putrescine + CO2 + Ammonia (R01152, EC 3.5.1.53). Catalysed by N-carbamoylputrescine amidase: PA1R_gp3801.
- 4-Aminobutyraldehyde => 4-Aminobutanoate. 4-Aminobutyraldehyde + NADP+ + H2O <=> 4-Aminobutanoate + NADPH + H+ (R01986, EC 1.2.1.3). Catalysed by aldehyde dehydrogenase (NAD+): PA1R_gp2821.
- 4-Aminobutyraldehyde => 4-Aminobutanoate. 4-Aminobutyraldehyde + NAD+ + H2O <=> 4-Aminobutanoate + NADH + H+ (R02549, EC 1.2.1.19, 1.2.1.3, 1.2.1.-). Catalysed by aldehyde dehydrogenase (NAD+): PA1R_gp2821; aminobutyraldehyde dehydrogenase: PA1R_gp0012; 4-guanidinobutyraldehyde dehydrogenase / NAD-dependent aldehyde dehydrogenase: PA1R_gp3244.
- Putrescine => N-Acetylputrescine. Acetyl-CoA + Putrescine <=> CoA + N-Acetylputrescine (R01154, EC 2.3.1.57). Catalysed by diamine N-acetyltransferase: PA1R_gp2005.
- Putrescine => 4-Aminobutyraldehyde. Putrescine + Pyruvate <=> 4-Aminobutyraldehyde + L-Alanine (R08714, EC 2.6.1.113). Catalysed by putrescine---pyruvate transaminase: PA1R_gp3735, PA1R_gp3807.
- Spermidine => 4-Aminobutyraldehyde. Spermidine + Oxygen + H2O <=> 1,3-Diaminopropane + 4-Aminobutyraldehyde + Hydrogen peroxide (R01914, EC 1.5.99.6). Catalysed by spermidine dehydrogenase: PA1R_gp1570.
- Spermidine => 4-Aminobutyraldehyde. Spermidine + Acceptor + H2O <=> 1,3-Diaminopropane + 4-Aminobutyraldehyde + Reduced acceptor (R01915, EC 1.5.99.6). Catalysed by spermidine dehydrogenase: PA1R_gp1570.
- Creatinine => N-Methylhydantoin. Creatinine + H2O <=> N-Methylhydantoin + Ammonia (R02922, EC 3.5.4.21). Catalysed by cytosine/creatinine deaminase: PA1R_gp3949.
- L-Glutamate 5-semialdehyde => L-Glutamate. L-Glutamate 5-semialdehyde + NAD+ + H2O <=> L-Glutamate + NADH + H+ (R00245, EC 1.2.1.88). Catalysed by RHH-type transcriptional regulator, proline utilization regulon repressor / proline dehydrogenase / delta 1-pyrroline-5-carboxylate dehydrogenase: PA1R_gp4275.
- (S)-1-Pyrroline-5-carboxylate => L-Glutamate. (S)-1-Pyrroline-5-carboxylate + NAD+ + 2 H2O <=> L-Glutamate + NADH + H+ (R00707, EC 1.2.1.88). Catalysed by RHH-type transcriptional regulator, proline utilization regulon repressor / proline dehydrogenase / delta 1-pyrroline-5-carboxylate dehydrogenase: PA1R_gp4275.
- L-1-Pyrroline-3-hydroxy-5-carboxylate => Hydroxyproline. Hydroxyproline + NAD+ <=> L-1-Pyrroline-3-hydroxy-5-carboxylate + NADH + H+ (R03291, EC 1.5.1.2). Catalysed by pyrroline-5-carboxylate reductase: PA1R_gp3904.
- L-1-Pyrroline-3-hydroxy-5-carboxylate => Hydroxyproline. Hydroxyproline + NADP+ <=> L-1-Pyrroline-3-hydroxy-5-carboxylate + NADPH + H+ (R03293, EC 1.5.1.2). Catalysed by pyrroline-5-carboxylate reductase: PA1R_gp3904.
- L-4-Hydroxyglutamate semialdehyde => L-erythro-4-Hydroxyglutamate. L-erythro-4-Hydroxyglutamate + NADH + H+ <=> L-4-Hydroxyglutamate semialdehyde + NAD+ + H2O (R05051, EC 1.2.1.88). Catalysed by RHH-type transcriptional regulator, proline utilization regulon repressor / proline dehydrogenase / delta 1-pyrroline-5-carboxylate dehydrogenase: PA1R_gp4275.
- L-erythro-4-Hydroxyglutamate => (4R)-4-Hydroxy-2-oxoglutarate. L-erythro-4-Hydroxyglutamate + 2-Oxoglutarate <=> (4R)-4-Hydroxy-2-oxoglutarate + L-Glutamate (R05052, EC 2.6.1.1). Catalysed by aspartate aminotransferase: PA1R_gp4392.
- L-1-Pyrroline-3-hydroxy-5-carboxylate => L-erythro-4-Hydroxyglutamate. L-1-Pyrroline-3-hydroxy-5-carboxylate + NAD+ + 2 H2O <=> L-erythro-4-Hydroxyglutamate + NADH + H+ (R04444, EC 1.2.1.88). Catalysed by RHH-type transcriptional regulator, proline utilization regulon repressor / proline dehydrogenase / delta 1-pyrroline-5-carboxylate dehydrogenase: PA1R_gp4275.
- L-1-Pyrroline-3-hydroxy-5-carboxylate => L-erythro-4-Hydroxyglutamate. L-1-Pyrroline-3-hydroxy-5-carboxylate + NADP+ + 2 H2O <=> L-erythro-4-Hydroxyglutamate + NADPH + H+ (R04445, EC 1.2.1.88). Catalysed by RHH-type transcriptional regulator, proline utilization regulon repressor / proline dehydrogenase / delta 1-pyrroline-5-carboxylate dehydrogenase: PA1R_gp4275.
- Peptide => L-Proline. Peptide + H2O <=> L-Proline + Peptide (R00135, EC 3.4.11.5). Catalysed by proline iminopeptidase: PA1R_gp3006.
- trans-3-Hydroxy-L-proline => 1-Pyrroline-2-carboxylate. trans-3-Hydroxy-L-proline <=> 1-Pyrroline-2-carboxylate + H2O (R04374, EC 4.2.1.77). Catalysed by trans-L-3-hydroxyproline dehydratase: PA1R_gp4861.
- cis-3-Hydroxy-L-proline => 1-Pyrroline-2-carboxylate. cis-3-Hydroxy-L-proline <=> 1-Pyrroline-2-carboxylate + H2O (R11625, EC 4.2.1.171). Catalysed by cis-L-3-hydroxyproline dehydratase: PA1R_gp4865.

[Other genes on the map]
- PA1R_gp3932: Amine oxidase [flavin-containing]

Name of this pathway: Arginine and proline metabolism - Pseudomonas aeruginosa PA1R
KEGG pathway paer00330
Class: Metabolism > Amino acid metabolism

[Modules complete in this genome]
- Proline biosynthesis, glutamate => proline (M00015)
- Arginine succinyltransferase pathway, arginine => glutamate (M00879)
- Proline degradation, proline => glutamate (M00970)
